Acarbose and validamycin biosynthesis - Achromobacter sp. HNDS-1
KEGG pathway achh00525
Organism: Achromobacter sp. HNDS-1 (Prokaryotes > Bacteria > Betaproteobacteria > Achromobacter)
Derived from the reference map by orthology, which does not show that the pathway is active here.
Only part of this genome's gene assignments is listed here.
Class: Metabolism > Biosynthesis of other secondary metabolites

Reactions:
  D-Glucose 1-phosphate => dTDP-glucose. dTTP + D-Glucose 1-phosphate <=> Diphosphate + dTDP-glucose (R02328, EC 2.7.7.24). Catalysed by glucose-1-phosphate thymidylyltransferase: rfbA (ABFG95_14090).
  dTDP-glucose => dTDP-4-oxo-6-deoxy-D-glucose. dTDP-glucose <=> dTDP-4-oxo-6-deoxy-D-glucose + H2O (R06513, EC 4.2.1.46). Catalysed by dTDP-glucose 4,6-dehydratase: rfbB (ABFG95_14095).
